GCA_029023785.1 (dienerlab/2026_strain_course): adenine and adenosine salvage III
Organism: an organism or community that the file does not name
20 reactions and 6 genes.

1. Adenosine aminohydrolase, EC 3.5.4.4
   H2O + H+ + Adenosine -> NH3 + Inosine  (cytosol)

2. inosine:phosphate alpha-D-ribosyltransferase, EC 2.4.2.1
   Phosphate + Inosine <-> Ribose 1-phosphate + HYXN  (cytosol)
   Genes: CP118955_1_48 or CP118955_1_49

3. IMP:diphosphate phospho-D-ribosyltransferase, EC 2.4.2.8
   PRPP + HYXN -> PPi + H+ + IMP  (cytosol)
   Genes: CP118955_1_2219

4. Deoxyinosine:orthophosphate ribosyltransferase, EC 2.4.2.2, 2.4.2.4
   Phosphate + Deoxyinosine <-> HYXN + deoxyribose-1-phosphate  (cytosol)
   Genes: CP118955_1_40 or CP118955_1_48 or CP118955_1_49

5. Deoxyguanosine:orthophosphate ribosyltransferase, EC 2.4.2.2, 2.4.2.4
   Phosphate + Deoxyguanosine <-> Guanine + deoxyribose-1-phosphate  (cytosol)
   Genes: CP118955_1_40 or CP118955_1_48 or CP118955_1_49

6. GMP:diphosphate 5-phospho-alpha-D-ribosyltransferase, EC 2.4.2.7
   PRPP + Guanine -> PPi + H+ + GMP  (cytosol)
   Genes: CP118955_1_1345 or CP118955_1_2219

7. guanosine:phosphate alpha-D-ribosyltransferase, EC 2.4.2.1
   Phosphate + Guanosine <-> Ribose 1-phosphate + Guanine  (cytosol)
   Genes: CP118955_1_48 or CP118955_1_49

8. Adenosine:phosphate alpha-D-ribosyltransferase, EC 2.4.2.1
   Phosphate + Adenosine <-> Adenine + Ribose 1-phosphate  (cytosol)
   Genes: CP118955_1_48 or CP118955_1_49

9. AMP:diphosphate phospho-D-ribosyltransferase, EC 2.4.2.7
   PRPP + Adenine -> PPi + H+ + AMP  (cytosol)
   Genes: CP118955_1_1345 or CP118955_1_2219

10. Deoxyadenosine:orthophosphate ribosyltransferase, EC 2.4.2.1
   Phosphate + Deoxyadenosine <-> Adenine + deoxyribose-1-phosphate  (cytosol)
   Genes: CP118955_1_48 or CP118955_1_49

11. deoxyuridine:orthophosphate 2-deoxy-D-ribosyltransferase, EC 2.4.2.2, 2.4.2.4
   Phosphate + Deoxyuridine <-> Uracil + deoxyribose-1-phosphate  (cytosol)
   Genes: CP118955_1_40 or CP118955_1_48 or CP118955_1_49

12. purine-nucleoside:phosphate ribosyltransferase, EC 2.4.2.1
   Phosphate + Nebularine <-> Ribose 1-phosphate + Purine  (cytosol)
   Genes: CP118955_1_48 or CP118955_1_49

13. N-Ribosylnicotinamide:orthophosphate ribosyltransferase, EC 2.4.2.1
   Phosphate + N-Ribosylnicotinamide -> H+ + Ribose 1-phosphate + Nicotinamide  (cytosol)
   Genes: CP118955_1_48 or CP118955_1_49

14. Nicotinate D-ribonucleoside:orthophosphate ribosyltransferase, EC 2.4.2.1
   Phosphate + Nicotinate D-ribonucleoside -> H+ + Ribose 1-phosphate + Niacin  (cytosol)
   Genes: CP118955_1_48 or CP118955_1_49

15. Xanthosine:orthophosphate ribosyltransferase, EC 2.4.2.1
   Phosphate + Xanthosine -> Ribose 1-phosphate + XAN  (cytosol)
   Genes: CP118955_1_48 or CP118955_1_49

16. XMP:pyrophosphate phosphoribosyltransferase, EC 2.4.2.22
   PRPP + XAN -> PPi + H+ + XMP  (cytosol)
   Genes: CP118955_1_1460 or CP118955_1_2219

17. Deoxyadenosine aminohydrolase, EC 3.5.4.4
   H2O + H+ + Deoxyadenosine -> NH3 + Deoxyinosine  (cytosol)

18. 6-thioinosine 5'-monophosphate:diphosphate phospho-D-ribosyltransferase, EC 2.4.2.8
   PRPP + Mercaptopurine <-> PPi + 6-Thioinosine 5'-monophosphate  (cytosol)
   Genes: CP118955_1_2219

19. 6-methylthiopurine 5'-monophosphate ribonucleotide:diphosphate phospho-D-ribosyltransferase, EC 2.4.2.8
   PRPP + 6-Methylmercaptopurine -> PPi + 6-Methylthioinosine-5'-monophosphate  (cytosol)
   Genes: CP118955_1_2219

20. 6-thioguanosine monophosphate:diphosphate phospho-D-ribosyltransferase, EC 2.4.2.8
   PRPP + Thioguanine <-> PPi + 6-Thioguanosine monophosphate  (cytosol)
   Genes: CP118955_1_2219